One subsystem of Gut microbiome atlas model msp_0493, a genome-scale metabolic model of [Eubacterium] sp. CAG:603 & sp.  2789STDY5608818 (metagenomic species pangenome msp_0493): 24 reactions.
The model file names no subsystems; reactions are grouped by the subsystem or pathway that their identifiers have in BiGG, VMH, KEGG or MetaCyc, so a group may be only a fragment of its pathway.

- ATP + Oxaloacetate + H+ → ADP + CO2 + Phosphoenolpyruvate in the cytosol. ATP:oxaloacetate carboxy-lyase (transphosphorylating) (EC 4.1.1.49), no gene assigned.
- ADP + Phosphoenolpyruvate → ATP + Pyruvate in the cytosol. ATP:pyruvate O2-phosphotransferase (EC 2.7.1.40), no gene assigned.
- Pyruvate + TPP + H+ → CO2 + 2-Hydroxyethyl-ThPP in the cytosol. pyruvate:thiamin diphosphate acetaldehydetransferase (EC 1.2.4.1, 2.2.1.6, 4.1.1.1), no gene assigned.
- Lipoamide + 2-Hydroxyethyl-ThPP → TPP + S-Acetyldihydrolipoamide in the cytosol. 2-(alpha-Hydroxyethyl)thiamine diphosphate:lipoamide (EC 1.2.4.1), no gene assigned.
- Acetyl-CoA + Dihydrolipoamide ⇌ CoA + S-Acetyldihydrolipoamide in the cytosol. acetyl-CoA:enzyme N6-(dihydrolipoyl)lysine S-acetyltransferase (EC 2.3.1.12), no gene assigned.
- NADH + Pyruvate + H+ → NAD + L-Lactate in the cytosol. (S)-Lactate:NAD+ oxidoreductase (EC 1.1.1.27), no gene assigned.
- CoA + Pyruvate + 2 Oxidizedferredoxin → CO2 + Acetyl-CoA + 2 H+ + 2 Reducedferredoxin in the cytosol. pyruvate:ferredoxin 2-oxidoreductase (CoA-acetylating) (EC 1.2.7.1), no gene assigned.
- 2-Phospho-D-glycerate ⇌ H2O + Phosphoenolpyruvate in the cytosol. 2-Phospho-D-glycerate hydro-lyase (EC 4.2.1.11), no gene assigned.
- Oxaloacetate + GTP + H+ → CO2 + GDP + Phosphoenolpyruvate in the cytosol. GTP:oxaloacetate carboxy-lyase (transphosphorylating) (EC 4.1.1.32), no gene assigned.
- Oxaloacetate + H+ + ITP → CO2 + Phosphoenolpyruvate + IDP in the cytosol. ITP:oxaloacetate carboxy-lyase (transphosphorylating) (EC 4.1.1.32), no gene assigned.
- NAD + Ethanol ⇌ NADH + H+ + Acetaldehyde in the cytosol. Ethanol:NAD+ oxidoreductase (EC 1.1.1.1, 1.1.1.71), no gene assigned.
- H2O + NAD + Acetaldehyde → NADH + Acetate + 2 H+ in the cytosol. Acetaldehyde:NAD+ oxidoreductase (EC 1.2.1.3, 1.2.1.5), no gene assigned.
- Glucose-1-phosphate ⇌ D-glucose-6-phosphate in the cytosol. alpha-D-Glucose 1-phosphate 1,6-phosphomutase (EC 5.4.2.2, 5.4.2.5), no gene assigned.
- D-glucose-6-phosphate ⇌ beta-D-Glucose 6-phosphate in the cytosol. alpha-D-Glucose 6-phosphate ketol-isomerase (EC 5.1.3.15, 5.3.1.9), no gene assigned.
- beta-D-Glucose 6-phosphate ⇌ D-fructose-6-phosphate in the cytosol. beta-D-Glucose 6-phosphate ketol-isomerase (EC 5.3.1.9), no gene assigned.
- Glyceraldehyde3-phosphate ⇌ Glycerone-phosphate in the cytosol. D-Glyceraldehyde-3-phosphate ketol-isomerase (EC 5.3.1.1), no gene assigned.
- NAD + Phosphate + Glyceraldehyde3-phosphate ⇌ NADH + 1,3-Bisphospho-D-glycerate in the cytosol. D-Glyceraldehyde-3-phosphate:NAD+ oxidoreductase(phosphorylating) (EC 1.2.1.12, 1.2.1.13, 1.2.1.59), no gene assigned.
- ADP + 1,3-Bisphospho-D-glycerate → ATP + H+ + 3-Phosphoglycerate in the cytosol. ATP:3-phospho-D-glycerate 1-phosphotransferase (EC 2.7.2.3), no gene assigned.
- 2-Phospho-D-glycerate ⇌ 3-Phosphoglycerate in the cytosol. 2-Phospho-D-glycerate 2,3-phosphomutase (EC 5.4.2.1, 5.4.2.4), no gene assigned.
- D-Glucose ⇌ beta-D-Glucose in the cytosol. alpha-D-Glucose 1-epimerase (EC 5.1.3.3), no gene assigned.
- ATP + beta-D-Glucose → ADP + beta-D-Glucose 6-phosphate in the cytosol. ATP:D-glucose 6-phosphotransferase (EC 2.7.1.1, 2.7.1.2), no gene assigned.
- H2O + Arbutin-6P → Quinol + beta-D-Glucose 6-phosphate in the cytosol. Arbutin 6-phosphate glucohydrolase (EC 3.2.1.86), no gene assigned.
- H2O + Salicin-6P → beta-D-Glucose 6-phosphate + Saligenin in the cytosol. Salicin 6-phosphate glucohydrolase (EC 3.2.1.86), no gene assigned.
- D-Glucose + H+ + Protein N-pros-phosphohistidine → D-glucose-6-phosphate + Protein histidine in the cytosol. Protein-N(pai)-phosphohistidine:sugar N(pai)-phosphotransferase (EC 2.7.1.69), no gene assigned.

Subsystem: Glycolysis / Gluconeogenesis